Methanobrevibacter_smithii_ATCC_35061_SEED_model (Waschina/gapseqEval): Glyoxylate and dicarboxylate metabolism
Organism: Methanobrevibacter smithii ATCC 35061
3 reactions and 5 genes.
The model file names no subsystems; reactions are grouped by the subsystem or pathway that their identifiers have in BiGG, VMH, KEGG or MetaCyc, so a group may be only a fragment of its pathway.

reaction | equation | compartment | EC | gene rule | PMID
R tartrate hydro lyase oxaloacetate forming | Tartrate -> H2O + Oxaloacetate | cytosol_0 | 4.2.1.32 | (fig|420247.28.peg.766 or fig|420247.28.peg.925) or (fig|420247.28.peg.447 or fig|420247.28.peg.561) | -
Oxalate:CoA ligase (AMP-forming) | ATP + CoA + Oxalate <-> PPi + AMP + Oxalyl-CoA | cytosol_0 | 6.2.1.8 | fig|420247.28.peg.1264 | -
glycine synthase | Glycine + Tetrahydrofolate + NAD -> CO2 + NADH + NH3 + 5-10-Methylenetetrahydrofolate | cytosol_0 | 1.4.4.2, 1.8.1.4, 2.1.2.10 | unknown gene | -